TBepi4163 (celawson87/reverseEcology): Valine, leucine and isoleucine biosynthesis
Organism: an organism or community that the file does not name
7 reactions and 4 genes.
The model file names no subsystems; reactions are grouped by the subsystem or pathway that their identifiers have in BiGG, VMH, KEGG or MetaCyc, so a group may be only a fragment of its pathway.

1. 3-Carboxy-3-hydroxy-4-methylpentanoate 3-methyl-2-oxobutanoate-lyase (rxn00902_c), EC 2.3.3.13, 4.1.3.12
   H2O + Acetyl-CoA + 3-Methyl-2-oxobutanoate => CoA + H+ + 2-Isopropylmalate  (cytosol)
   Genes: TBepi4163_CDS_1699

2. 2-Isopropylmalate hydro-lyase (rxn02789_c), EC 4.2.1.33
   2-Isopropylmalate <=> H2O + 2-Isopropylmaleate  (cytosol)
   Genes: TBepi4163_CDS_1702

3. 3-Isopropylmalate hydro-lyase (rxn02811_c), EC 4.2.1.33
   3-Isopropylmalate <=> H2O + 2-Isopropylmaleate  (cytosol)
   Genes: unknown gene and TBepi4163_CDS_1702

4. 2 3 Dihydroxy 3 methylpentanoate hydro lyase (rxn03437_c), EC 4.2.1.9
   2,3-Dihydroxy-3-methylvalerate => H2O + 3MOP  (cytosol)
   Genes: TBepi4163_CDS_1863

5. 2 3 Dihydroxy 3 methylpentanoate NADP oxidoreductase (rxn03435_c), EC 1.1.1.86
   NADP + 2,3-Dihydroxy-3-methylvalerate <=> NADPH + H+ + (R)-3-Hydroxy-3-methyl-2-oxopentanoate  (cytosol)
   Genes: TBepi4163_CDS_1775

6. (S)-2-Aceto-2-hydroxybutanoate:NADP+ oxidoreductase (isomerizing) (rxn03436_c), EC 1.1.1.86, 5.4.99.3
   2-Aceto-2-hydroxybutanoate <=> (R)-3-Hydroxy-3-methyl-2-oxopentanoate  (cytosol)
   Genes: TBepi4163_CDS_1775

7. 2 3 Dihydroxy 3 methylbutanoate NADP oxidoreductase (rxn03068_c), EC 1.1.1.86
   NADP + 2,3-Dihydroxy-isovalerate <=> NADPH + H+ + 2-Oxo-3-hydroxyisovalerate  (cytosol)
   Genes: TBepi4163_CDS_1775